One subsystem of Path2Models BMID000000140567, a genome-scale metabolic model of Mycoplasma hyopneumoniae (strain 232): 2 reactions and 4 genes.
The model assigns no subsystems; reactions are grouped by the KEGG pathway of their KEGG reaction, so a group may be only a fragment of its pathway. Arrows are two-way because the pipeline did not curate directions.

1. acetyl-CoA:phosphate acetyltransferase, EC 2.3.1.8
   CoA + acetyl phosphate(2-) ⇌ acetyl-CoA(4-) + phosphate  (intracellular)
   Genes: mhp506 or MetaCyc_GH8B_531_MONOMER

2. ATP:acetate phosphotransferase, EC 2.7.2.1, 2.7.2.15
   acetyl phosphate(2-) + ADP ⇌ acetate + ATP  (intracellular)
   Genes: mhp505 or MetaCyc_GH8B_530_MONOMER

Subsystem: Taurine and hypotaurine metabolism